One subsystem of 645463.57 (emmamglass/PATHGENN), a genome-scale metabolic model of Clostridioides difficile R20291: 32 reactions and 15 genes.
The model file names no subsystems; reactions are grouped by the subsystem or pathway that their identifiers have in BiGG, VMH, KEGG or MetaCyc, so a group may be only a fragment of its pathway.
Identifiers like cdc:CD196_0140 are KEGG genes, often of other species, which seem to stand in for this genome's matching genes.

1. Fatty-Acid Synthase, EC 2.3.1.85, 2.3.1.86, 4.2.1.58
   (R)-3-Hydroxyoctanoyl-[acyl-carrier protein] ⇌ H2O + (2E)-Octenoyl-[acp]  (cytosol)
   Genes: cdc:CD196_0140

2. Trans Oct-2-Enoyl-[Acp] Reductase, EC 1.3.1.9, 2.3.1.86
   NAD + Octanoyl-ACP ⇌ NADH + H+ + (2E)-Octenoyl-[acp]  (cytosol)
   Genes: cdf:CD630_11800

3. Fatty-Acid Synthase, EC 2.3.1.85, 2.3.1.86, 4.2.1.58
   D-3-Hydroxyhexanoyl-[acp] ⇌ (2E)-Hexenoyl-[acp] + H2O  (cytosol)
   Genes: cdc:CD196_0140

4. Trans Hex-2-Enoyl-[Acp]-Reductase, EC 1.3.1.9, 2.3.1.86
   NAD + Hexanoyl-ACP ⇌ NADH + H+ + (2E)-Hexenoyl-[acp]  (cytosol)
   Genes: cdf:CD630_11800

5. Fatty-Acid Synthase, EC 2.3.1.85, 2.3.1.86, 4.2.1.58
   (R)-3-Hydroxydecanoyl-[acyl-carrier protein] ⇌ (2E)-Decenoyl-[acp] + H2O + H+  (cytosol)
   Genes: cdc:CD196_0140

6. 2enoyl-acp reductase (c10:0), EC 1.3.1.9, 2.3.1.86
   NAD + Decanoyl-ACP ⇌ NADH + 2 H+ + (2E)-Decenoyl-[acp]  (cytosol)
   Genes: cdf:CD630_11800

7. Crotonoyl-[Acyl-Carrier-Protein] Hydratase, EC 4.2.1.58
   (R)-3-Hydroxybutanoyl-[acyl-carrier protein] ⇌ But-2-enoyl-[acyl-carrier protein] + H2O  (cytosol)
   Genes: cdc:CD196_0140

8. 2enoyl-acp reductase (c4:0), EC 1.3.1.9, 2.3.1.86
   NAD + Butyryl-ACP ⇌ NADH + 2 H+ + But-2-enoyl-[acyl-carrier protein]  (cytosol)
   Genes: cdf:CD630_11800

9. Fatty-Acid Synthase, EC 2.3.1.85, 2.3.1.86, 4.2.1.58
   D-3-Hydroxydodecanoyl-[acp] ⇌ (2E)-Dodecenoyl-[acp] + H2O  (cytosol)
   Genes: cdc:CD196_0140

10. Trans Dodec-2-Enoyl-[Acp] Reductase, EC 1.3.1.9, 2.3.1.86
   NAD + Dodecanoyl-ACP ⇌ NADH + 2 H+ + (2E)-Dodecenoyl-[acp]  (cytosol)
   Genes: cdf:CD630_11800

11. Fatty-Acid Synthase, EC 2.3.1.85, 2.3.1.86, 4.2.1.59
   HMA ⇌ (2E)-Tetradecenoyl-[acp] + H2O  (cytosol)
   Genes: cdc:CD196_0140

12. C-acyltransferase(decarboxylating, oxoacyl- and enoyl-reducing), EC 1.3.1.9, 2.3.1.86
   NAD + Myristoyl-ACP ⇌ NADH + 2 H+ + (2E)-Tetradecenoyl-[acp]  (cytosol)
   Genes: cdf:CD630_11800

13. Fatty-Acid Synthase, EC 2.3.1.85, 2.3.1.86, 4.2.1.61
   R-3-hydroxypalmitoyl-acyl-carrierprotein- + 2 H+ ⇌ (2E)-Hexadecenoyl-[acp] + H2O  (cytosol)
   Genes: cdc:CD196_0140

14. 2enoyl-acp reductase (c16:0), EC 1.3.1.9, 2.3.1.86
   NAD + hexadecanoyl-acp ⇌ NADH + H+ + (2E)-Hexadecenoyl-[acp]  (cytosol)
   Genes: cdf:CD630_11800

15. Acyl-Coenzyme A Ligase, EC 6.2.1.3
   Palmitate + ATP + CoA → Palmitoyl-CoA + PPi + AMP + H+  (cytosol)
   Genes: bgm:CAL15_20670 or csr:Cspa_c50310 or ipo:Ilyop_2170

16. (3R)-3-Hydroxypalmitoyl-[acyl-carrier-protein]:NADP+ oxidoreductase, EC 1.1.1.100, 2.3.1.85, 2.3.1.86
   NADP + 2 H+ + R-3-hydroxypalmitoyl-acyl-carrierprotein- ⇌ 3-oxohexadecanoyl-acp + NADPH  (cytosol)
   Genes: cdc:CD196_2416 or cdc:CD196_1042 or dwd:DSCW_59070 or bhy:BHWA1_00910

17. 3-oxoacyl-[acyl-carrier-protein] synthase, EC 2.3.1.179, 2.3.1.180, 2.3.1.41
   Myristoyl-ACP + Malonyl-acyl-carrierprotein- ⇌ CO2 + 3-oxohexadecanoyl-acp + ACP  (cytosol)
   Genes: cdf:CD630_11840

18. FabD, EC 2.3.1.39, 2.3.1.85, 2.3.1.86
   H+ + Malonyl-CoA + ACP ⇌ Malonyl-acyl-carrierprotein- + CoA  (cytosol)
   Genes: cdl:CDR20291_1019

19. 3-oxo-hexanoyl-[acyl-carrier protein] synthase, EC 2.3.1.179, 2.3.1.180, 2.3.1.41
   Butyryl-ACP + Malonyl-acyl-carrierprotein- ⇌ CO2 + 3-Oxohexanoyl-[acp] + ACP  (cytosol)
   Genes: cdf:CD630_11840

20. 3-Hydroxyhexanoyl-[Acyl-Carrier Protein] Reductase, EC 1.1.1.100, 2.3.1.85, 2.3.1.86
   NADP + D-3-Hydroxyhexanoyl-[acp] ⇌ 3-Oxohexanoyl-[acp] + NADPH  (cytosol)
   Genes: cdc:CD196_2416 or cdc:CD196_1042 or dwd:DSCW_59070 or bhy:BHWA1_00910

21. 3-oxo-decanoyl-[acyl-carrier protein] synthase, EC 2.3.1.179, 2.3.1.180, 2.3.1.41
   Octanoyl-ACP + Malonyl-acyl-carrierprotein- ⇌ CO2 + 3-oxodecanoyl-acp + ACP  (cytosol)
   Genes: cdf:CD630_11840

22. (3R)-3-Hydroxydecanoyl-[acyl-carrier-protein]:NADP+ oxidoreductase, EC 1.1.1.100, 2.3.1.85, 2.3.1.86
   NADP + (R)-3-Hydroxydecanoyl-[acyl-carrier protein] ⇌ 3-oxodecanoyl-acp + NADPH + H+  (cytosol)
   Genes: cdc:CD196_2416 or cdc:CD196_1042 or dwd:DSCW_59070 or bhy:BHWA1_00910

23. Beta-Ketoacyl-Acp Synthetase, EC 2.3.1.179, 2.3.1.180, 2.3.1.41
   Dodecanoyl-ACP + Malonyl-acyl-carrierprotein- ⇌ CO2 + 3-oxotetradecanoyl-acp + ACP  (cytosol)
   Genes: cdf:CD630_11840

24. 3-Oxo-Meristoyl-[Acyl-Carrier Protein] Reductase, EC 1.1.1.100, 2.3.1.85, 2.3.1.86
   NADP + HMA ⇌ 3-oxotetradecanoyl-acp + NADPH  (cytosol)
   Genes: cdc:CD196_2416 or cdc:CD196_1042 or dwd:DSCW_59070 or bhy:BHWA1_00910

25. 3-oxo-octanoyl-[acyl-carrier protein] synthase, EC 2.3.1.179, 2.3.1.180, 2.3.1.41
   Hexanoyl-ACP + H+ + Malonyl-acyl-carrierprotein- ⇌ CO2 + 3-oxooctanoyl-acp + ACP  (cytosol)
   Genes: cdf:CD630_11840

26. (3R)-3-Hydroxyoctanoyl-[acyl-carrier-protein]:NADP+ oxidoreductase, EC 1.1.1.100, 2.3.1.85, 2.3.1.86
   NADP + (R)-3-Hydroxyoctanoyl-[acyl-carrier protein] ⇌ 3-oxooctanoyl-acp + NADPH + H+  (cytosol)
   Genes: cdc:CD196_2416 or cdc:CD196_1042 or dwd:DSCW_59070 or bhy:BHWA1_00910

27. Acetoacetyl-[Acyl-Carrier Protein] Synthase, EC 2.3.1.179, 2.3.1.180, 2.3.1.41
   Acetyl-ACP + Malonyl-acyl-carrierprotein- ⇌ CO2 + Acetoacetyl-ACP + ACP  (cytosol)
   Genes: cdf:CD630_11840

28. (3R)-3-Hydroxybutanoyl-[acyl-carrier protein]:NADP+ oxidoreductase, EC 1.1.1.100, 2.3.1.85, 2.3.1.86
   NADP + (R)-3-Hydroxybutanoyl-[acyl-carrier protein] ⇌ Acetoacetyl-ACP + NADPH  (cytosol)
   Genes: cdc:CD196_2416 or cdc:CD196_1042 or dwd:DSCW_59070 or bhy:BHWA1_00910

29. 3-oxo-dodecanoyl-[acyl-carrier protein] synthase, EC 2.3.1.179, 2.3.1.180, 2.3.1.41
   Decanoyl-ACP + Malonyl-acyl-carrierprotein- ⇌ CO2 + 3-oxododecanoyl-acp + ACP  (cytosol)
   Genes: cdf:CD630_11840

30. 3-Oxo-Dodecanoyl-[Acyl-Carrier Protein] Reductase, EC 1.1.1.100, 2.3.1.85, 2.3.1.86
   NADP + D-3-Hydroxydodecanoyl-[acp] ⇌ 3-oxododecanoyl-acp + NADPH  (cytosol)
   Genes: cdc:CD196_2416 or cdc:CD196_1042 or dwd:DSCW_59070 or bhy:BHWA1_00910

31. 3-Oxoacyl-[Acyl-Carrier-Protein] Synthase Homolog, EC 2.3.1.-, 2.3.1.179, 2.3.1.41
   hexadecanoyl-acp + H+ + Malonyl-acyl-carrierprotein- ⇌ 3-Oxostearoyl-[acp] + CO2 + ACP  (cytosol)
   Genes: cdf:CD630_11840

32. ACCOACr, EC 6.4.1.2
   ATP + Acetyl-CoA + H2CO3 → Malonyl-CoA + ADP + Phosphate + H+  (cytosol)
   Genes: cdf:CD630_19360 or cdc:CD196_1817 or cdf:CD630_19380 or cdf:CD630_19390

Subsystem: Fatty acid biosynthesis